A KEGG organism pathway
Organism: Variovorax sp. PAMC 28711 (Prokaryotes > Bacteria > Betaproteobacteria > Variovorax)
The steps and any description are KEGG's general ones. This genome's genes are matched to them by orthology.

## Interactions and regulation (reference wiring, genes placed by orthology)
Key: -> activation, -| inhibition, => induced expression, =| repressed expression, --- binding, -+- dissociation, ..> indirect effect, -/- lost interaction, ... state change.
the complex of AX767_12185 [fliN] + fliM + fliG ..> AX767_12090 [motA]
D-Ribose -> AX767_04465 [rbsB]/AX767_08665 [rbsB]/AX767_13645 [rbsB]

## Genes
AX767_04465: ribose ABC transporter substrate-binding protein [K10439]
AX767_08665: ABC transporter substrate-binding protein [K10439]
AX767_13645: LacI family transcriptional regulator [K10439]
AX767_03985: chemotaxis protein CheB [K03412; EC 3.1.1.61, 3.5.1.44]
AX767_10800: hypothetical protein [K03412; EC 3.1.1.61, 3.5.1.44]
AX767_03980: chemotaxis protein CheR [K00575; EC 2.1.1.80]
fliG (AX767_12150): flagellar motor switch protein FliG [K02410]
fliM (AX767_12180): flagellar motor switch protein FliM [K02416]
AX767_12185: flagellar motor switch protein FliN [K02417]
AX767_12090: flagellar motor stator protein MotA [K02556]

The pathway described above: Bacterial chemotaxis - Variovorax sp. PAMC 28711
KEGG pathway vaa02030
Class: Cellular Processes > Cell motility
